KBase model GCF_000022325.1: Folate biosynthesis
Organism: Caldicellulosiruptor bescii DSM 6725
13 reactions and 10 genes.
The model file names no subsystems; reactions are grouped by the subsystem or pathway that their identifiers have in BiGG, VMH, KEGG or MetaCyc, so a group may be only a fragment of its pathway.

1. chorismate:L-glutamine aminotransferase, EC 2.6.1.85
   L-Glutamine + Chorismate <-> L-Glutamate + ADC  (cytosol)
   Genes: ATHE_RS11165 or ATHE_RS08490 or pabB [ATHE_RS11160]

2. 7,8-dihydropteroate:L-glutamate ligase (ADP-forming), EC 6.3.2.12, 6.3.2.17
   ATP + L-Glutamate + Dihydropteroate -> ADP + Phosphate + H+ + Dihydrofolate  (cytosol)
   Genes: ATHE_RS07430

3. Tetrahydrofolate:L-glutamate gamma-ligase (ADP-forming), EC 6.3.2.17
   ATP + L-Glutamate + Tetrahydrofolate -> ADP + Phosphate + H+ + THF-L-glutamate  (cytosol)
   Genes: ATHE_RS07430

4. 4-amino-4-deoxychorismate pyruvate-lyase, EC 4.1.3.38
   ADC -> Pyruvate + H+ + ABEE  (cytosol)
   Genes: ATHE_RS11155

5. 2-amino-4-hydroxy-6-hydroxymethyl-7,8-dihydropteridine-diphosphate:4-aminobenzoate 2-amino-4-hydroxydihydropteridine-6-methenyltransferase, EC 2.5.1.15
   ABEE + 2-Amino-4-hydroxy-6-hydroxymethyl-7-8-dihydropteridinediphosphate -> PPi + H+ + Dihydropteroate  (cytosol)
   Genes: ATHE_RS01075 and folP [ATHE_RS01030]

6. 2-amino-4-hydroxy-6-hydroxymethyl-7,8-dihydropteridine:4-aminobenzoate 2-amino-4-hydroxydihydropteridine-6-methenyltransferase, EC 2.5.1.15
   ABEE + 6-hydroxymethyl dihydropterin <-> H2O + Dihydropteroate  (cytosol)
   Genes: ATHE_RS01075 and folP [ATHE_RS01030]

7. GTP 8,9-hydrolase, EC 3.5.4.16
   H2O + GTP -> Formamidopyrimidine nucleoside triphosphate  (cytosol)
   Genes: folE2 [ATHE_RS02170]

8. formamidopyrimidine nucleoside triphosphate amidohydrolase, EC 3.5.4.16
   H2O + Formamidopyrimidine nucleoside triphosphate <-> Formate + H+ + 2,5-Diaminopyrimidine nucleoside triphosphate  (cytosol)
   Genes: folE2 [ATHE_RS02170]

9. 2,5-Diaminopyrimidine nucleoside triphosphate mutase, EC 3.5.4.16
   2,5-Diaminopyrimidine nucleoside triphosphate <-> 2,5-Diamino-6-(5'-triphosphoryl-3',4'-trihydroxy-2'-oxopentyl)- amino-4-oxopyrimidine  (cytosol)
   Genes: folE2 [ATHE_RS02170]

10. 2-Amino-4-hydroxy-6-(erythro-1,2,3-trihydroxypropyl) dihydropteridine triphosphate hydrolase, EC 3.5.4.16
   2,5-Diamino-6-(5'-triphosphoryl-3',4'-trihydroxy-2'-oxopentyl)- amino-4-oxopyrimidine -> H2O + 7,8-Dihydroneopterin 3'-triphosphate  (cytosol)
   Genes: folE2 [ATHE_RS02170]

11. 2-Amino-4-hydroxy-6-(erythro-1,2,3-trihydroxypropyl) dihydropteridine triphosphate phosphohydrolase (alkaline optimum), EC 3.1.3.1
   3 H2O + 7,8-Dihydroneopterin 3'-triphosphate -> 3 Phosphate + 3 H+ + Dihydroneopterin  (cytosol)
   Genes: ATHE_RS13910

12. 2-amino-4-hydroxy-6-(D-erythro-1,2,3-trihydroxypropyl)-7,8-dihydropteridine glycolaldehyde-lyase, EC 4.1.2.25
   Dihydroneopterin -> Glycolaldehyde + 6-hydroxymethyl dihydropterin  (cytosol)

13. ATP:2-amino-4-hydroxy-6-hydroxymethyl-7,8-dihydropteridine 6'-pyrophosphotransferase, EC 2.7.6.3
   ATP + 6-hydroxymethyl dihydropterin <-> AMP + H+ + 2-Amino-4-hydroxy-6-hydroxymethyl-7-8-dihydropteridinediphosphate  (cytosol)
   Genes: folK [ATHE_RS01040]

Genes: ATHE_RS01075, folP, folE2, folK, ATHE_RS13910, ATHE_RS11155, ATHE_RS11165, ATHE_RS08490, pabB, ATHE_RS07430